Pathway: Biosynthesis of secondary metabolites - Pseudomonas putida KT2440 (part 3 of 3)
KEGG pathway ppu01110
Organism: Pseudomonas putida KT2440 (Prokaryotes > Bacteria > other Gammaproteobacteria > Pseudomonas)
Derived from the reference map by orthology, which does not show that the pathway is active here.

Further reactions:
* L-Ornithine <=> L-Proline. L-Ornithine <=> L-Proline + Ammonia (R00671, EC 4.3.1.12). Catalysed by ornithine cyclodeaminase: PP_3533.
* sn-Glycerol 3-phosphate <=> Glycerone phosphate. sn-Glycerol 3-phosphate + NAD+ <=> Glycerone phosphate + NADH + H+ (R00842, EC 1.1.1.94). Catalysed by glycerol-3-phosphate dehydrogenase (NAD(P)+): gpsA (PP_4169).
* sn-Glycerol 3-phosphate <=> Glycerone phosphate. sn-Glycerol 3-phosphate + NADP+ <=> Glycerone phosphate + NADPH + H+ (R00844, EC 1.1.1.94). Catalysed by glycerol-3-phosphate dehydrogenase (NAD(P)+): gpsA.
* sn-Glycerol 3-phosphate <=> Glycerone phosphate. sn-Glycerol 3-phosphate + FAD <=> Glycerone phosphate + FADH2 (R00848, EC 1.1.5.3). Catalysed by glycerol-3-phosphate dehydrogenase: glpD (PP_1073).
* sn-Glycerol 3-phosphate <=> 1-Acyl-sn-glycerol 3-phosphate. sn-Glycerol 3-phosphate + Acyl-CoA <=> 1-Acyl-sn-glycerol 3-phosphate + CoA (R00851, EC 2.3.1.15). Catalysed by glycerol-3-phosphate O-acyltransferase: plsB (PP_1520).
* sn-Glycerol 3-phosphate <=> 1-Acyl-sn-glycerol 3-phosphate. Acyl phosphate + sn-Glycerol 3-phosphate <=> 1-Acyl-sn-glycerol 3-phosphate + Orthophosphate (R12241, EC 2.3.1.275). Catalysed by acyl phosphate:glycerol-3-phosphate acyltransferase: plsY (PP_0391).
* D-Ribulose 5-phosphate <=> D-Xylulose 5-phosphate (R01529, EC 5.1.3.1). Catalysed by ribulose-phosphate 3-epimerase: rpe (PP_0415).
* 2-Polyprenyl-6-methoxyphenol <=> 2-Polyprenyl-6-methoxy-1,4-benzoquinone. 2-Polyprenyl-6-methoxyphenol + Oxygen <=> 2-Polyprenyl-6-methoxy-1,4-benzoquinone + H2O (R08773, EC 1.14.13.-). Catalysed by 2-octaprenyl-6-methoxyphenol hydroxylase: ubiH.
* 2-Polyprenyl-6-methoxy-1,4-benzoquinone <=> 2-Polyprenyl-3-methyl-6-methoxy-1,4-benzoquinone. 2-Polyprenyl-6-methoxy-1,4-benzoquinone + S-Adenosyl-L-methionine <=> 2-Polyprenyl-3-methyl-6-methoxy-1,4-benzoquinone + S-Adenosyl-L-homocysteine (R08774). Catalysed by demethylmenaquinone methyltransferase / 2-methoxy-6-polyprenyl-1,4-benzoquinol methylase: ubiE.
* 2-Polyprenyl-3-methyl-6-methoxy-1,4-benzoquinone <=> 2-Polyprenyl-3-methyl-5-hydroxy-6-methoxy-1,4-benzoquinone. 2-Polyprenyl-3-methyl-6-methoxy-1,4-benzoquinone + Reduced acceptor + Oxygen <=> 2-Polyprenyl-3-methyl-5-hydroxy-6-methoxy-1,4-benzoquinone + Acceptor + H2O (R08775, EC 1.14.13.-). Catalysed by 3-demethoxyubiquinol 3-hydroxylase: coq.
* D-Fructose 1,6-bisphosphate <=> Glycerone phosphate + D-Glyceraldehyde 3-phosphate (R01068, EC 4.1.2.13). Catalysed by fructose-bisphosphate aldolase, class II: fba (PP_4960).
* D-Glyceraldehyde 3-phosphate <=> Glycerone phosphate (R01015, EC 5.3.1.1). Catalysed by triosephosphate isomerase (TIM): tpiA (PP_4715).
* D-Glyceraldehyde 3-phosphate <=> 3-Phospho-D-glyceroyl phosphate. D-Glyceraldehyde 3-phosphate + Orthophosphate + NAD+ <=> 3-Phospho-D-glyceroyl phosphate + NADH + H+ (R01061, EC 1.2.1.12). Catalysed by glyceraldehyde 3-phosphate dehydrogenase (phosphorylating): gapA (PP_1009), gapB (PP_2149).
* D-Glyceraldehyde 3-phosphate + D-Fructose 6-phosphate <=> D-Erythrose 4-phosphate + D-Xylulose 5-phosphate. D-Fructose 6-phosphate + D-Glyceraldehyde 3-phosphate <=> D-Erythrose 4-phosphate + D-Xylulose 5-phosphate (R01067, EC 2.2.1.1). Catalysed by transketolase: tktA (PP_4965).
* D-Glyceraldehyde 3-phosphate + Sedoheptulose 7-phosphate <=> D-Xylulose 5-phosphate + D-Ribose 5-phosphate. Sedoheptulose 7-phosphate + D-Glyceraldehyde 3-phosphate <=> D-Ribose 5-phosphate + D-Xylulose 5-phosphate (R01641, EC 2.2.1.1). Catalysed by transketolase: tktA.
* D-Ribose 5-phosphate <=> 5-Phospho-alpha-D-ribose 1-diphosphate. ATP + D-Ribose 5-phosphate <=> AMP + 5-Phospho-alpha-D-ribose 1-diphosphate (R01049, EC 2.7.6.1). Catalysed by ribose-phosphate pyrophosphokinase: prs (PP_0722), PP_2744.
* D-Ribose 5-phosphate <=> D-Ribulose 5-phosphate (R01056, EC 5.3.1.6). Catalysed by ribose 5-phosphate isomerase A: rpiA (PP_5150).
* D-Glyceraldehyde 3-phosphate + Sedoheptulose 7-phosphate <=> D-Erythrose 4-phosphate + D-Fructose 6-phosphate. Sedoheptulose 7-phosphate + D-Glyceraldehyde 3-phosphate <=> D-Erythrose 4-phosphate + D-Fructose 6-phosphate (R08575, EC 2.2.1.2). Catalysed by transaldolase: tal (PP_2168).
* D-Fructose 6-phosphate <=> D-Fructose 1,6-bisphosphate. D-Fructose 1,6-bisphosphate + H2O <=> D-Fructose 6-phosphate + Orthophosphate (R00762, EC 3.1.3.11). Catalysed by fructose-1,6-bisphosphatase I: fbp (PP_5040).
* 2-Oxoadipate <=> Glutaryl-CoA. 2-Oxoadipate + CoA + NAD+ <=> Glutaryl-CoA + CO2 + NADH + H+ (R01933, EC 1.2.1.-). Catalysed by dihydrolipoyl dehydrogenase: lpdG, lpdV, lpd; 2-oxoglutarate dehydrogenase E2 component (dihydrolipoamide succinyltransferase): sucB.
* Glutaryl-CoA <=> Crotonoyl-CoA. Glutaryl-CoA + Electron-transferring flavoprotein <=> Crotonoyl-CoA + Reduced electron-transferring flavoprotein + CO2 (R02488, EC 1.3.8.6). Catalysed by glutaryl-CoA dehydrogenase: gcdH (PP_0158).
* Indole <=> L-Tryptophan. L-Serine + Indole <=> L-Tryptophan + H2O (R00674, EC 4.2.1.20). Catalysed by tryptophan synthase alpha chain: trpA; tryptophan synthase beta chain: trpB.
* Shikimate <=> 3-Dehydroshikimate. Shikimate + PQQ <=> 3-Dehydroshikimate + PQQH2 (R02415, EC 1.1.5.8). Catalysed by quinate dehydrogenase (quinone): quiA (PP_3569).
* L-Arginine <=> L-Citrulline. L-Arginine + H2O <=> L-Citrulline + Ammonia (R00552, EC 3.5.3.6). Catalysed by arginine deiminase: arcA (PP_1001).
* L-Arginine <=> Agmatine. L-Arginine <=> Agmatine + CO2 (R00566, EC 4.1.1.19). Catalysed by arginine decarboxylase: ldcC (PP_4140); arginine decarboxylase: speA (PP_0567).
* Agmatine <=> Putrescine. Agmatine + H2O <=> Putrescine + Urea (R01157, EC 3.5.3.11). Catalysed by agmatinase: speB (PP_2196).
* Agmatine <=> N-Carbamoylputrescine. Agmatine + H2O <=> N-Carbamoylputrescine + Ammonia (R01416, EC 3.5.3.12). Catalysed by agmatine deiminase: aguA (PP_0266).
* Prephenate <=> 3-(4-Hydroxyphenyl)pyruvate. Prephenate + NAD+ <=> 3-(4-Hydroxyphenyl)pyruvate + CO2 + NADH + H+ (R01728, EC 1.3.1.12). Catalysed by cyclohexadieny/prephenate dehydrogenase / 3-phosphoshikimate 1-carboxyvinyltransferase: PP_1770.
* Isocitrate <=> Oxalosuccinate. Isocitrate + NADP+ <=> Oxalosuccinate + NADPH + H+ (R01899, EC 1.1.1.42). Catalysed by isocitrate dehydrogenase: icd (PP_4011), idh (PP_4012).
* Oxalosuccinate <=> 2-Oxoglutarate. Oxalosuccinate <=> 2-Oxoglutarate + CO2 (R00268, EC 1.1.1.42). Catalysed by isocitrate dehydrogenase: icd, idh.
* (S)-Malate <=> Oxaloacetate. (S)-Malate + Quinone <=> Oxaloacetate + Hydroquinone (R00361, EC 1.1.5.4). Catalysed by malate dehydrogenase (quinone): mqo-I (PP_0751), mqo-II (PP_1251), mqo-III (PP_2925).
* (S)-Malate <=> Fumarate. (S)-Malate <=> Fumarate + H2O (R01082, EC 4.2.1.2). Catalysed by fumarate hydratase, class I: PP_0897; fumarate hydratase, class II: fumC-I (PP_0944), fumC-II (PP_1755).
* D-Glucose 1-phosphate <=> alpha-D-Glucose 6-phosphate (R00959, EC 5.4.2.2). Catalysed by phosphoglucomutase: pgm (PP_3578); phosphomannomutase / phosphoglucomutase: cpsG, algC.
* alpha-D-Glucose 6-phosphate <=> beta-D-Glucose 6-phosphate (R02739, EC 5.1.3.15, 5.3.1.9). Catalysed by glucose-6-phosphate 1-epimerase: PP_5332; glucose-6-phosphate isomerase: pgi-I (PP_1808), pgi-II (PP_4701).
* beta-D-Glucose 6-phosphate <=> D-Glucono-1,5-lactone 6-phosphate. beta-D-Glucose 6-phosphate + NADP+ <=> D-Glucono-1,5-lactone 6-phosphate + NADPH + H+ (R02736, EC 1.1.1.363, 1.1.1.49). Catalysed by glucose-6-phosphate 1-dehydrogenase: zwfA (PP_1022), zwfB (PP_4042), zwf (PP_5351).
* D-Glucono-1,5-lactone 6-phosphate <=> 6-Phospho-D-gluconate. D-Glucono-1,5-lactone 6-phosphate + H2O <=> 6-Phospho-D-gluconate (R02035, EC 3.1.1.31). Catalysed by 6-phosphogluconolactonase: pgl (PP_1023); 6-phosphogluconolactonase: ppgL (PP_2021).
* 6-Phospho-D-gluconate <=> D-Ribulose 5-phosphate. 6-Phospho-D-gluconate + NADP+ <=> D-Ribulose 5-phosphate + CO2 + NADPH + H+ (R01528, EC 1.1.1.44). Catalysed by 6-phosphogluconate dehydrogenase: gntZ (PP_4043).
* 6-Phospho-D-gluconate <=> D-Ribulose 5-phosphate. 6-Phospho-D-gluconate + NAD+ <=> D-Ribulose 5-phosphate + CO2 + NADH + H+ (R10221, EC 1.1.1.343). Catalysed by 6-phosphogluconate dehydrogenase: gntZ.
* beta-D-Glucose 6-phosphate <=> D-Glucono-1,5-lactone 6-phosphate. beta-D-Glucose 6-phosphate + NAD+ <=> D-Glucono-1,5-lactone 6-phosphate + NADH + H+ (R10907, EC 1.1.1.363). Catalysed by glucose-6-phosphate 1-dehydrogenase: zwfA, zwfB, zwf.
* alpha-D-Glucose 6-phosphate <=> beta-D-Fructose 6-phosphate (R02740, EC 5.3.1.9). Catalysed by glucose-6-phosphate isomerase: pgi-I, pgi-II.
* alpha-D-Glucose 6-phosphate <=> D-Fructose 6-phosphate (R13199, EC 5.3.1.9). Catalysed by glucose-6-phosphate isomerase: pgi-I, pgi-II.
* D-Glucose 1-phosphate <=> D-Glucose 6-phosphate (R08639, EC 5.4.2.2). Catalysed by phosphoglucomutase: pgm; phosphomannomutase / phosphoglucomutase: cpsG, algC.
* D-Glucose 6-phosphate <=> D-Glucose. ATP + D-Glucose <=> ADP + D-Glucose 6-phosphate (R00299, EC 2.7.1.2). Catalysed by glucokinase: glk (PP_1011).
* D-Glucose <=> D-Glucono-1,5-lactone. D-Glucose + Quinone <=> D-Glucono-1,5-lactone + Hydroquinone (R00305, EC 1.1.5.9). Catalysed by glucose dehydrogenase: PP_1661.
* D-Gluconic acid <=> 6-Phospho-D-gluconate. ATP + D-Gluconic acid <=> ADP + 6-Phospho-D-gluconate (R01737, EC 2.7.1.12). Catalysed by gluconokinase: gnuK (PP_3416).
* D-Glucose <=> D-Glucono-1,5-lactone. D-Glucose + Ubiquinone <=> D-Glucono-1,5-lactone + Ubiquinol (R06620, EC 1.1.5.2). Catalysed by quinoprotein glucose dehydrogenase: gcd (PP_1444).
* D-Glucose 6-phosphate <=> D-Fructose 6-phosphate (R00771, EC 5.3.1.9). Catalysed by glucose-6-phosphate isomerase: pgi-I, pgi-II.
* 1D-myo-Inositol 3-phosphate <=> myo-Inositol. 1D-myo-Inositol 3-phosphate + H2O <=> myo-Inositol + Orthophosphate (R01187, EC 3.1.3.25). Catalysed by myo-inositol-1(or 4)-monophosphatase: suhB (PP_0838).
* Starch <=> D-Glucose 1-phosphate. Starch + Orthophosphate <=> Amylose + D-Glucose 1-phosphate (R02111, EC 2.4.1.1). Catalysed by glycogen phosphorylase: glgP (PP_5041); 4-alpha-glucanotransferase: malQ (PP_4052).
* Starch <=> Maltose + Dextrin. Starch <=> Dextrin + Maltose (R02112, EC 3.2.1.1). Catalysed by maltose alpha-D-glucosyltransferase / alpha-amylase: treSB (PP_4059).
* Maltodextrin <=> Maltose. Maltodextrin + H2O <=> Maltose (R11262, EC 3.2.1.1). Catalysed by maltose alpha-D-glucosyltransferase / alpha-amylase: treSB.
* L-Homoserine <=> O-Succinyl-L-homoserine. Succinyl-CoA + L-Homoserine <=> CoA + O-Succinyl-L-homoserine (R01777, EC 2.3.1.46). Catalysed by homoserine O-acetyltransferase/O-succinyltransferase: metX (PP_5097).
* O-Succinyl-L-homoserine <=> Succinate + L-Cystathionine. O-Succinyl-L-homoserine + L-Cysteine <=> L-Cystathionine + Succinate (R03260, EC 2.5.1.48). Catalysed by cystathionine gamma-synthase: metB (PP_0659).
* Succinate <=> Succinyl-CoA. ATP + Succinate + CoA <=> ADP + Orthophosphate + Succinyl-CoA (R00405, EC 6.2.1.5). Catalysed by succinyl-CoA synthetase alpha subunit: sucD (PP_4185); succinyl-CoA synthetase beta subunit: sucC (PP_4186).
* Succinate <=> Fumarate. Quinone + Succinate <=> Hydroquinone + Fumarate (R02164, EC 1.3.5.1). Catalysed by succinate dehydrogenase flavoprotein subunit: sdhA (PP_4191); succinate dehydrogenase iron-sulfur subunit: sdhB (PP_4190); succinate dehydrogenase cytochrome b subunit: sdhC (PP_4193); succinate dehydrogenase membrane anchor subunit: sdhD (PP_4192).
* Succinate <=> Succinyl-CoA. Succinyl-CoA + Acetate <=> Acetyl-CoA + Succinate (R10343, EC 2.8.3.18). Catalysed by succinyl-CoA:acetate CoA-transferase: scpC (PP_0154).
* L-Threonine <=> Glycine. L-Threonine <=> Glycine + Acetaldehyde (R00751, EC 4.1.2.48). Catalysed by threonine aldolase: ltaE (PP_0321).
* L-Threonine <=> 2-Oxobutanoate. L-Threonine <=> 2-Oxobutanoate + Ammonia (R00996, EC 4.3.1.19). Catalysed by threonine dehydratase: PP_3191, ilvA-I, PP_4430, ilvA-II; L-serine/L-threonine ammonia-lyase: PP_2930.
* Links Echinenone and 3'-Hydroxyechinenone. Echinenone + 2 Reduced ferredoxin + H+ + Oxygen <=> 3'-Hydroxyechinenone + 2 Oxidized ferredoxin + H2O (R07561, EC 1.14.15.24). Catalysed by beta-carotene 3-hydroxylase: crtZ.
* Links 3'-Hydroxyechinenone and Adonixanthin. 3'-Hydroxyechinenone + 2 Reduced ferredoxin + H+ + Oxygen <=> Adonixanthin + 2 Oxidized ferredoxin + H2O (R07569, EC 1.14.15.24). Catalysed by beta-carotene 3-hydroxylase: crtZ.
* Echinenone <=> 3-Hydroxyechinenone. Echinenone + 2 Reduced ferredoxin + H+ + Oxygen <=> 3-Hydroxyechinenone + 2 Oxidized ferredoxin + H2O (R07562, EC 1.14.15.24). Catalysed by beta-carotene 3-hydroxylase: crtZ.
* 3-Hydroxyechinenone <=> Adonixanthin. 3-Hydroxyechinenone + 2 Reduced ferredoxin + H+ + Oxygen <=> Adonixanthin + 2 Oxidized ferredoxin + H2O (R07570, EC 1.14.15.24). Catalysed by beta-carotene 3-hydroxylase: crtZ.
* Penicillin <=> 6-Aminopenicillanate. Penicillin + H2O <=> Carboxylate + 6-Aminopenicillanate (R02170, EC 3.5.1.11). Catalysed by penicillin G amidase: PP_5164.
* Fe-coproporphyrin III <=> Coproporphyrin III. Fe-coproporphyrin III + 2 H+ <=> Coproporphyrin III + Fe2+ (R11329, EC 4.99.1.9). Catalysed by protoporphyrin/coproporphyrin ferrochelatase: hemH.
* Aminofructose 6-phosphate <=> Iminoerythrose 4-phosphate. Aminofructose 6-phosphate + D-Ribose 5-phosphate <=> Iminoerythrose 4-phosphate + Sedoheptulose 7-phosphate (R06590, EC 2.2.1.1). Catalysed by transketolase: tktA.
* AMP <=> ADP. ATP + AMP <=> 2 ADP (R00127, EC 2.7.4.3). Catalysed by adenylate kinase: adk (PP_1506).
* IMP <=> 1-(5'-Phosphoribosyl)-5-formamido-4-imidazolecarboxamide. IMP + H2O <=> 1-(5'-Phosphoribosyl)-5-formamido-4-imidazolecarboxamide (R01127, EC 3.5.4.10). Catalysed by phosphoribosylaminoimidazolecarboxamide formyltransferase / IMP cyclohydrolase: purH (PP_4822).
* IMP <=> Xanthosine 5'-phosphate. IMP + NAD+ + H2O <=> Xanthosine 5'-phosphate + NADH + H+ (R01130, EC 1.1.1.205). Catalysed by IMP dehydrogenase: guaB (PP_1031).
* Xanthosine 5'-phosphate <=> Xanthine. Xanthosine 5'-phosphate + Diphosphate <=> Xanthine + 5-Phospho-alpha-D-ribose 1-diphosphate (R02142, EC 2.4.2.22, 2.4.2.8). Catalysed by hypoxanthine phosphoribosyltransferase: PP_0747; xanthine phosphoribosyltransferase: xpt (PP_5265).
* Xanthosine 5'-phosphate <=> Xanthosine. Xanthosine 5'-phosphate + H2O <=> Xanthosine + Orthophosphate (R02719, EC 3.1.3.5). Catalysed by 5'-nucleotidase: ushA (PP_1414), PP_2531; 5'/3'-nucleotidase: surE (PP_1620).
* Xanthosine <=> Xanthine. Xanthosine + Orthophosphate <=> Xanthine + alpha-D-Ribose 1-phosphate (R02297, EC 2.4.2.1). Catalysed by purine/pyrimidine-nucleoside phosphorylase: PP_4248.
* L-Asparagine <=> L-Aspartate. L-Asparagine + H2O <=> L-Aspartate + Ammonia (R00485, EC 3.5.1.1, 3.5.1.38). Catalysed by L-asparaginase: ansA (PP_0495), PP_1160; glutamin-(asparagin-)ase: ansB.
* Sulfate <=> Adenylyl sulfate. ATP + Sulfate <=> Diphosphate + Adenylyl sulfate (R00529, EC 2.7.7.4). Catalysed by bifunctional enzyme CysN/CysC: cysNC (PP_1304); sulfate adenylyltransferase subunit 2: cysD (PP_1303).
* L-Asparagine <=> L-Aspartate. ATP + L-Aspartate + L-Glutamine + H2O <=> AMP + Diphosphate + L-Asparagine + L-Glutamate (R00578, EC 6.3.5.4). Catalysed by asparagine synthase (glutamine-hydrolysing): asnB (PP_1750).
* N-Acetylornithine <=> L-Ornithine. N-Acetylornithine + H2O <=> Acetate + L-Ornithine (R00669, EC 3.5.1.16). Catalysed by acetylornithine deacetylase: PP_3571, argE (PP_5186).
* Ethanol <=> Acetaldehyde. Ethanol + NADP+ <=> Acetaldehyde + NADPH + H+ (R00746, EC 1.1.1.2). Catalysed by alcohol dehydrogenase (NADP+): calA (PP_2426).
* Ethanol <=> Acetaldehyde. Ethanol + NAD+ <=> Acetaldehyde + NADH + H+ (R00754, EC 1.1.1.1). Catalysed by S-(hydroxymethyl)glutathione dehydrogenase / alcohol dehydrogenase: frmA (PP_1616); alcohol dehydrogenase, propanol-preferring: adhP (PP_3839).
* 5-Phosphoribosylamine <=> 5-Phospho-alpha-D-ribose 1-diphosphate. 5-Phosphoribosylamine + Diphosphate + L-Glutamate <=> L-Glutamine + 5-Phospho-alpha-D-ribose 1-diphosphate + H2O (R01072, EC 2.4.2.14). Catalysed by amidophosphoribosyltransferase: purF (PP_2000).
* L-Leucine <=> 4-Methyl-2-oxopentanoate. L-Leucine + H2O + NAD+ <=> 4-Methyl-2-oxopentanoate + Ammonia + NADH + H+ (R01088, EC 1.4.1.9). Catalysed by leucine dehydrogenase: ldh.
* L-Leucine <=> 4-Methyl-2-oxopentanoate. L-Leucine + 2-Oxoglutarate <=> 4-Methyl-2-oxopentanoate + L-Glutamate (R01090, EC 2.6.1.42). Catalysed by branched-chain amino acid aminotransferase: ilvE.
* Butanoyl-CoA <=> Crotonoyl-CoA. Butanoyl-CoA + NAD+ <=> Crotonoyl-CoA + NADH + H+ (R01171, EC 1.3.1.44). Catalysed by enoyl-[acyl-carrier protein] reductase / trans-2-enoyl-CoA reductase (NAD+): PP_4635.
* Butanoyl-CoA <=> Crotonoyl-CoA. Butanoyl-CoA + FAD <=> FADH2 + Crotonoyl-CoA (R01175, EC 1.3.8.1, 1.3.8.7). Catalysed by butyryl-CoA dehydrogenase: acd (PP_2216); acyl-CoA dehydrogenase: PP_2437, PP_2793, PP_3725.
* alpha-D-Glucose <=> beta-D-Glucose (R01602, EC 5.1.3.3). Catalysed by aldose 1-epimerase: PP_1165.
* beta-D-Glucose <=> beta-D-Glucose 6-phosphate. ATP + beta-D-Glucose <=> ADP + beta-D-Glucose 6-phosphate (R01600, EC 2.7.1.2). Catalysed by glucokinase: glk.
* Apo-[acyl-carrier protein] <=> Acyl-carrier protein. CoA + Apo-[acyl-carrier protein] <=> Adenosine 3',5'-bisphosphate + Acyl-carrier protein (R01625, EC 2.7.8.7). Catalysed by enterobactin synthetase component D / holo-[acyl-carrier protein] synthase: PP_1183.
* alpha-D-Glucose <=> alpha-D-Glucose 6-phosphate. ATP + alpha-D-Glucose <=> ADP + alpha-D-Glucose 6-phosphate (R01786, EC 2.7.1.2). Catalysed by glucokinase: glk.
* (S)-3-Hydroxybutanoyl-CoA <=> Acetoacetyl-CoA. (S)-3-Hydroxybutanoyl-CoA + NAD+ <=> Acetoacetyl-CoA + NADH + H+ (R01975, EC 1.1.1.35). Catalysed by 3-hydroxyacyl-CoA dehydrogenase / enoyl-CoA hydratase / 3-hydroxybutyryl-CoA epimerase / enoyl-CoA isomerase: fadB (PP_2136).
* N-Acetylornithine <=> N-Acetyl-L-glutamate 5-semialdehyde. N-Acetylornithine + 2-Oxoglutarate <=> N-Acetyl-L-glutamate 5-semialdehyde + L-Glutamate (R02283, EC 2.6.1.11). Catalysed by acetylornithine/N-succinyldiaminopimelate aminotransferase: aruC (PP_0372).
* Prunasin <=> Mandelonitrile. Prunasin + H2O <=> Mandelonitrile + D-Glucose (R02558, EC 3.2.1.21). Catalysed by beta-glucosidase: bglX.
* (R,R)-Butane-2,3-diol <=> (R)-Acetoin. (R,R)-Butane-2,3-diol + NAD+ <=> (R)-Acetoin + NADH + H+ (R02946, EC 1.1.1.4). Catalysed by (R,R)-butanediol dehydrogenase / meso-butanediol dehydrogenase / diacetyl reductase: bdhA (PP_0552).
* Prunasin <=> Amygdalin. Prunasin + D-Glucose <=> Amygdalin + H2O (R02985, EC 3.2.1.21). Catalysed by beta-glucosidase: bglX.
* (S)-3-Hydroxybutanoyl-CoA <=> Crotonoyl-CoA. (S)-3-Hydroxybutanoyl-CoA <=> Crotonoyl-CoA + H2O (R03026, EC 4.2.1.17). Catalysed by enoyl-CoA hydratase: PP_2217, paaF (PP_3284); 3-hydroxyacyl-CoA dehydrogenase / enoyl-CoA hydratase / 3-hydroxybutyryl-CoA epimerase / enoyl-CoA isomerase: fadB.
* (S)-2-Methylbutanoyl-CoA <=> 2-Methylbut-2-enoyl-CoA. (S)-2-Methylbutanoyl-CoA + Acceptor <=> 2-Methylbut-2-enoyl-CoA + Reduced acceptor (R03172, EC 1.3.8.1, 1.3.8.7). Catalysed by butyryl-CoA dehydrogenase: acd; acyl-CoA dehydrogenase: PP_2437, PP_2793, PP_3725.
* Links (S)-2-Methylbutanoyl-CoA and CoA. (S)-2-Methylbutanoyl-CoA + Enzyme N6-(dihydrolipoyl)lysine <=> CoA + [Dihydrolipoyllysine-residue (2-methylpropanoyl)transferase] S-(2-methylbutanoyl)dihydrolipoyllysine (R03174, EC 2.3.1.168). Catalysed by 2-oxoisovalerate dehydrogenase E2 component (dihydrolipoyl transacylase): bkdB (PP_4403).
* 5-Phosphoribosylamine <=> 5'-Phosphoribosylglycinamide. ATP + 5-Phosphoribosylamine + Glycine <=> ADP + Orthophosphate + 5'-Phosphoribosylglycinamide (R04144, EC 6.3.4.13). Catalysed by phosphoribosylamine---glycine ligase: purD (PP_4823).
* 5'-Phosphoribosylglycinamide <=> 5'-Phosphoribosyl-N-formylglycinamide. 10-Formyltetrahydrofolate + 5'-Phosphoribosylglycinamide <=> Tetrahydrofolate + 5'-Phosphoribosyl-N-formylglycinamide (R04325, EC 2.1.2.2). Catalysed by phosphoribosylglycinamide formyltransferase 1: purN (PP_1664).
* 5'-Phosphoribosyl-N-formylglycinamide <=> 2-(Formamido)-N1-(5'-phosphoribosyl)acetamidine. ATP + 5'-Phosphoribosyl-N-formylglycinamide + L-Glutamine + H2O <=> ADP + Orthophosphate + 2-(Formamido)-N1-(5'-phosphoribosyl)acetamidine + L-Glutamate (R04463, EC 6.3.5.3). Catalysed by phosphoribosylformylglycinamidine synthase: purL (PP_1037).
* 2-(Formamido)-N1-(5'-phosphoribosyl)acetamidine <=> Aminoimidazole ribotide. ATP + 2-(Formamido)-N1-(5'-phosphoribosyl)acetamidine <=> ADP + Orthophosphate + Aminoimidazole ribotide (R04208, EC 6.3.3.1). Catalysed by phosphoribosylformylglycinamidine cyclo-ligase: purM (PP_1665).
* Aminoimidazole ribotide <=> 5-Carboxyamino-1-(5-phospho-D-ribosyl)imidazole. ATP + Aminoimidazole ribotide + HCO3- <=> ADP + Orthophosphate + 5-Carboxyamino-1-(5-phospho-D-ribosyl)imidazole (R07404, EC 6.3.4.18). Catalysed by 5-(carboxyamino)imidazole ribonucleotide synthase: purK (PP_5335).
* 5-Carboxyamino-1-(5-phospho-D-ribosyl)imidazole <=> 1-(5-Phospho-D-ribosyl)-5-amino-4-imidazolecarboxylate (R07405, EC 5.4.99.18). Catalysed by 5-(carboxyamino)imidazole ribonucleotide mutase: purE (PP_5336).
* 1-(5-Phospho-D-ribosyl)-5-amino-4-imidazolecarboxylate <=> 1-(5'-Phosphoribosyl)-5-amino-4-(N-succinocarboxamide)-imidazole. ATP + 1-(5-Phospho-D-ribosyl)-5-amino-4-imidazolecarboxylate + L-Aspartate <=> ADP + Orthophosphate + 1-(5'-Phosphoribosyl)-5-amino-4-(N-succinocarboxamide)-imidazole (R04591, EC 6.3.2.6). Catalysed by phosphoribosylaminoimidazole-succinocarboxamide synthase: purC (PP_1240).
* 1-(5'-Phosphoribosyl)-5-amino-4-(N-succinocarboxamide)-imidazole <=> 1-(5'-Phosphoribosyl)-5-amino-4-imidazolecarboxamide. 1-(5'-Phosphoribosyl)-5-amino-4-(N-succinocarboxamide)-imidazole <=> Fumarate + 1-(5'-Phosphoribosyl)-5-amino-4-imidazolecarboxamide (R04559, EC 4.3.2.2). Catalysed by adenylosuccinate lyase: purB (PP_4016).
* 1-(5'-Phosphoribosyl)-5-amino-4-imidazolecarboxamide <=> 1-(5'-Phosphoribosyl)-5-formamido-4-imidazolecarboxamide. 10-Formyltetrahydrofolate + 1-(5'-Phosphoribosyl)-5-amino-4-imidazolecarboxamide <=> Tetrahydrofolate + 1-(5'-Phosphoribosyl)-5-formamido-4-imidazolecarboxamide (R04560, EC 2.1.2.3). Catalysed by phosphoribosylaminoimidazolecarboxamide formyltransferase / IMP cyclohydrolase: purH.
* 5'-Phosphoribosylglycinamide <=> 5'-Phosphoribosyl-N-formylglycinamide. Formate + ATP + 5'-Phosphoribosylglycinamide <=> ADP + Orthophosphate + 5'-Phosphoribosyl-N-formylglycinamide (R06974, EC 6.3.1.21). Catalysed by phosphoribosylglycinamide formyltransferase 2: purT (PP_1457).
* (2S,3S)-3-Hydroxy-2-methylbutanoyl-CoA <=> 2-Methylacetoacetyl-CoA. (2S,3S)-3-Hydroxy-2-methylbutanoyl-CoA + NAD+ <=> 2-Methylacetoacetyl-CoA + NADH + H+ (R04203, EC 1.1.1.35). Catalysed by 3-hydroxyacyl-CoA dehydrogenase / enoyl-CoA hydratase / 3-hydroxybutyryl-CoA epimerase / enoyl-CoA isomerase: fadB.
* (2S,3S)-3-Hydroxy-2-methylbutanoyl-CoA <=> 2-Methylbut-2-enoyl-CoA. (2S,3S)-3-Hydroxy-2-methylbutanoyl-CoA <=> 2-Methylbut-2-enoyl-CoA + H2O (R04204, EC 4.2.1.17). Catalysed by enoyl-CoA hydratase: PP_2217, paaF; 3-hydroxyacyl-CoA dehydrogenase / enoyl-CoA hydratase / 3-hydroxybutyryl-CoA epimerase / enoyl-CoA isomerase: fadB.
* 2-Octaprenyl-6-methoxy-1,4-benzoquinone <=> 2-Octaprenyl-3-methyl-6-methoxy-1,4-benzoquinone. 2-Octaprenyl-6-methoxy-1,4-benzoquinone + S-Adenosyl-L-methionine <=> 2-Octaprenyl-3-methyl-6-methoxy-1,4-benzoquinone + S-Adenosyl-L-homocysteine (R04990). Catalysed by demethylmenaquinone methyltransferase / 2-methoxy-6-polyprenyl-1,4-benzoquinol methylase: ubiE.
* Ethanol <=> Acetaldehyde. Ethanol + 2 Ferricytochrome c <=> 2 Ferrocytochrome c + Acetaldehyde + 2 H+ (R05198, EC 1.1.2.8). Catalysed by alcohol dehydrogenase (cytochrome c): qedH-I (PP_2674), qedH-II (PP_2679).
* 2-Octaprenyl-3-methyl-5-hydroxy-6-methoxy-1,4-benzoquinone <=> Ubiquinone-8. 2-Octaprenyl-3-methyl-5-hydroxy-6-methoxy-1,4-benzoquinone + S-Adenosyl-L-methionine <=> Ubiquinone-8 + S-Adenosyl-L-homocysteine (R05614, EC 2.1.1.64). Catalysed by 2-polyprenyl-6-hydroxyphenyl methylase / 3-demethylubiquinone-9 3-methyltransferase: ubiG.
* Ethanol <=> Acetaldehyde. Ethanol + Ubiquinone <=> Acetaldehyde + Ubiquinol (R09479, EC 1.1.5.5). Catalysed by alcohol dehydrogenase (quinone), cytochrome c subunit: PP_3382, adhB (PP_3623).
* meso-2,3-Butanediol <=> (S)-Acetoin. meso-2,3-Butanediol + NAD+ <=> (S)-Acetoin + NADH + H+ (R10504, EC 1.1.1.-). Catalysed by (R,R)-butanediol dehydrogenase / meso-butanediol dehydrogenase / diacetyl reductase: bdhA.
* UDP-glucose <=> D-Glucose 1-phosphate. UTP + D-Glucose 1-phosphate <=> Diphosphate + UDP-glucose (R00289, EC 2.7.7.9). Catalysed by UTP--glucose-1-phosphate uridylyltransferase: galU (PP_3821).
* (S)-3-Methyl-2-oxopentanoic acid + Enzyme N6-(lipoyl)lysine <=> [Dihydrolipoyllysine-residue (2-methylpropanoyl)transferase] S-(2-methylbutanoyl)dihydrolipoyllysine + CO2 (R04225, EC 1.2.4.4). Catalysed by 2-oxoisovalerate dehydrogenase E1 component subunit alpha: bkdAA (PP_4401); 2-oxoisovalerate dehydrogenase E1 component subunit beta: bkdAB (PP_4402).
* Enzyme N6-(dihydrolipoyl)lysine + NAD+ <=> Enzyme N6-(lipoyl)lysine + NADH + H+ (R07618, EC 1.8.1.4). Catalysed by dihydrolipoyl dehydrogenase: lpdG, lpdV, lpd.

Other genes on the map:
* glpE (PP_0398): Thiosulfate sulfurtransferase GlpE [K02439; EC 2.8.1.1]
* plsX (PP_1912): Phosphate acyltransferase [K03621; EC 2.3.1.274]
* pvdA (PP_3796): L-ornithine 5-monooxygenase [K10531; EC 1.14.13.195, 1.14.13.196]

Modules complete in this genome:
* Lysine biosynthesis, DAP aminotransferase pathway, aspartate => lysine (M00527)
* Valine/isoleucine biosynthesis, pyruvate => valine / 2-oxobutanoate => isoleucine (M00019)
* Cysteine biosynthesis, serine => cysteine (M00021)
* Shikimate pathway, phosphoenolpyruvate + erythrose-4P => chorismate (M00022)
* Tryptophan biosynthesis, chorismate => tryptophan (M00023)
* Phenylalanine biosynthesis, chorismate => phenylpyruvate => phenylalanine (M00024)
* Riboflavin biosynthesis, plants and bacteria, GTP => riboflavin/FMN/FAD (M00125)
* Histidine biosynthesis, PRPP => histidine (M00026)
* Tyrosine biosynthesis, chorismate => arogenate => tyrosine (M00040)
* Glyoxylate cycle (M00012)
* Ubiquinone biosynthesis, prokaryotes, chorismate (+ polyprenyl-PP) => ubiquinol (M00117)
* Threonine biosynthesis, aspartate => homoserine => threonine (M00018)
* Heme biosynthesis, plants and bacteria, glutamate => heme (M00121)
* Leucine biosynthesis, 2-oxoisovalerate => 2-oxoisocaproate (M00432)
* Siroheme biosynthesis, glutamyl-tRNA => siroheme (M00846)
* dTDP-L-Rha biosynthesis, Glc-1P => dTDP-L-Rha (M00793)
